Degradation of aromatic compounds - Bifidobacterium breve ACS-071-V-Sch8b
KEGG pathway bbv01220
Organism: Bifidobacterium breve ACS-071-V-Sch8b (Prokaryotes > Bacteria > Actinomycetota > Bifidobacterium)
Genes are placed on KEGG's reference pathway by orthology. The organism may not use every step.
Class: Pathway map

Microorganisms are known to be capable of degrading diverse chemical substances including man-made chemicals in the environment that are mostly aromatic compounds. This diagram illustrates combination patterns of reaction modules for biodegradation of aromatic compounds, consisting of three main types of ring dihydroxylation modules, followed by meta- or ortho-cleavage modules, together with an optional preprocessing module for converting methyl group to carboxyl group on the aromatic ring.

Reactions:
Acetaldehyde => Acetyl-CoA. Acetaldehyde + CoA + NAD+ <=> Acetyl-CoA + NADH + H+ (R00228, EC 1.2.1.10). Catalysed by acetaldehyde dehydrogenase / alcohol dehydrogenase: HMPREF9228_1699.
1-Hydroxymethylnaphthalene => 1-Naphthaldehyde. 1-Hydroxymethylnaphthalene + NAD+ <=> 1-Naphthaldehyde + NADH + H+ (R06917, EC 1.1.1.1). Catalysed by acetaldehyde dehydrogenase / alcohol dehydrogenase: HMPREF9228_1699.
(2-Naphthyl)methanol => 2-Naphthaldehyde. (2-Naphthyl)methanol + NAD+ <=> 2-Naphthaldehyde + NADH + H+ (R06927, EC 1.1.1.1). Catalysed by acetaldehyde dehydrogenase / alcohol dehydrogenase: HMPREF9228_1699.
